AGORA2 Salmonella enterica subsp enterica serovar Enteritidis str SE15 1: Pyruvate metabolism
Organism: Salmonella enterica subsp enterica serovar Enteritidis str SE15 1
34 reactions and 67 genes.

reaction | equation | compartment | EC | gene rule | PMID
S-(2-Hydroxyacyl)glutathione hydrolase | H2O + S-(2-Hydroxyacyl)glutathione <=> 2-Hydroxy carboxylate + Reduced glutathione | cytosol | - | WP_000286124.1 | -
Lactoylglutathione Lyase | Reduced glutathione + methylglyoxal => (R)-S-lactoylglutathionate(1-) | cytosol | 4.4.1.5 | WP_001237787.1 or SEEE151_RS43725 | -
Hydroxyacylglutathione Hydrolase | H2O + (R)-S-lactoylglutathionate(1-) => Reduced glutathione + H+ + D-lactate | cytosol | 3.1.2.6 | (SEEE151_RS34695 or WP_001052774.1) or WP_000286124.1 | -
D-Lactate dehydrogenase irreversible | 2 Ferricytochrome c + D-lactate => 2 Ferrocytochrome C + 2 H+ + Pyruvate | cytosol | 1.1.2.4, 1.1.2.5 | WP_000095232.1 or SEEE151_RS41860 or SEEE151_RS24570 | -
2-aceto-2-hydroxybutanoate synthase | 2-Oxobutanoate + H+ + Pyruvate => (S)-2-Aceto-2-hydroxybutanoate + CO2 | cytosol | 2.2.1.6 | WP_000168439.1 | -
acetylenedicarboxylate carboxy-lyase (pyruvate-forming) | Acetylenedicarboxylate + H2O + H+ <=> CO2 + Pyruvate | cytosol | - | WP_001173257.1 | -
D-Lactate Dehydrogenase | D-lactate + NAD+ <=> H+ + NADH + Pyruvate | cytosol | 1.1.1.28 | (SEEE151_RS41860 or SEEE151_RS24570 or WP_000095232.1) or (WP_000095232.1 or SEEE151_RS24570 or SEEE151_RS41860) | -
pyruvate formate lyase | CoA + Pyruvate => Acetyl-CoA + Formate | cytosol | 2.3.1.54 | (SEEE151_RS37935 or SEEE151_RS27430 or SEEE151_RS38375 or SEEE151_RS26110) or (SEEE151_RS27425 or SEEE151_RS37945 or SEEE151_RS38370) | -
acetaldehyde dehydrogenase (acetylating) | Acetaldehyde + CoA + NAD+ <=> Acetyl-CoA + H+ + NADH | cytosol | 1.2.1.10 | SEEE151_RS39810 or SEEE151_RS36840 | -
Acetyl-CoA:carbon-dioxide ligase (ADP-forming) | Acetyl-CoA + Carboxybiotin-carboxyl-carrier protein => Holocarboxylase (biotin covalent bound to Lys residue of apoC) + Malonyl-CoA | cytosol | 6.4.1.2 | SEEE151_RS33445 and SEEE151_RS30715 | -
Pyruvate-flavodoxin oxidoreductase (EC 1.2.7.-) | Acetyl-CoA + CO2 + Reduced ferredoxin <=> CoA + Oxidized ferredoxin + H+ + Pyruvate | cytosol | 1.2.7.1 | SEEE151_RS24555 | -
pyruvate oxidase | H2O + Pyruvate + Ubiquinone-8 => Acetate + CO2 + Ubiquinol-8 | cytosol | 1.2.2.2 | SEEE151_RS38105 | -
acetate kinase | Acetate + ATP <=> Acetyl phosphate + ADP | cytosol | 2.7.2.1 | (WP_000095689.1 or SEEE151_RS25460 or SEEE151_RS26115) or (SEEE151_RS26115 or WP_000120647.1) | -
acylphosphatase (2) | Acetyl phosphate + H2O => Acetate + H+ + phosphate | cytosol | 3.6.1.7 | SEEE151_RS32375 | -
Pyrophosphate:acetate phosphotransferase | Acetate + Diphosphate => Acetyl phosphate + phosphate | cytosol | - | SEEE151_RS45455 or WP_000855344.1 or SEEE151_RS35920 or WP_000428751.1 | -
phosphotransacetylase | Acetyl-CoA + phosphate <=> Acetyl phosphate + CoA | cytosol | 2.3.1.8 | WP_000582935.1 or WP_000086692.1 or SEEE151_RS25465 | -
pyruvate decarboxylase | H+ + Pyruvate => Acetaldehyde + CO2 | cytosol | 4.1.1.1 | SEEE151_RS33225 or SEEE151_RS33225 | -
pyruvate oxidase | H+ + O2 + phosphate + Pyruvate => Acetyl phosphate + CO2 + Hydrogen peroxide | cytosol | 1.2.3.3 | WP_000815309.1 | -
D-lactate dehydrogenase | D-lactate + Ubiquinone-8 => Pyruvate + Ubiquinol-8 | cytosol | 1.1.2.4 | WP_000095232.1 or SEEE151_RS41860 or SEEE151_RS24570 | -
L-Citramalyl-CoA hydro-lyase | (3S)-citramalyl-CoA(5-) <=> H2O + itaconyl-CoA(5-) | cytosol | - | SEEE151_RS44130 | -
aldehyde dehydrogenase (aminoacetaldehyde, nad[c]) | Aminoacetaldehyde + H2O + NAD+ <=> Glycine + 2 H+ + NADH | cytosol | 1.2.1.3 | WP_001097684.1 or WP_000153505.1 or WP_001286397.1 or WP_000183988.1 or SEEE151_RS31295 | -
(R)-Acetoin racemase | (R)-Acetoin <=> (S)-Acetoin | cytosol | - | WP_000816284.1 or SEEE151_RS40510 or SEEE151_RS27610 | -
2-Oxogluterate synthase | CO2 + NADH + Succinyl-CoA => 2-Oxoglutarate + CoA + NAD+ | cytosol | 1.2.4.2, 1.8.1.4, 2.3.1.61 | SEEE151_RS39270 or SEEE151_RS39265 or WP_000972965.1 | -
alcohol dehydrogenase (glycerol) | D-Glyceraldehyde + H+ + NADH <=> Glycerol + NAD+ | cytosol | 1.1.1.1 | SEEE151_RS24210 or WP_000864924.1 or WP_000152558.1 or SEEE151_RS39810 or WP_000645184.1 or SEEE151_RS45540 | -
2-Hydroxyethylenedicarboxylate hydro-lyase | enol-Oxaloacetate <=> Acetylenedicarboxylate + H2O | cytosol | - | WP_001173257.1 | -
Lactaldehyde Dehydrogenase | H2O + (S)-lactaldehyde + NAD+ => 2 H+ + L-lactate + NADH | cytosol | 1.2.1.22 | SEEE151_RS41490 or SEEE151_RS27790 | -
S lactate acetaldehyde lyase formate forming | L-lactate => Acetaldehyde + Formate | cytosol | - | SEEE151_RS34235 | -
L-Lactate dehydrogenase, irreversible | 2 Ferricytochrome c + L-lactate => 2 Ferrocytochrome C + 2 H+ + Pyruvate | cytosol | - | SEEE151_RS37595 | -
L-Lactate dehydrogenase (ubiquinone) | L-lactate + Ubiquinone-8 => Pyruvate + Ubiquinol-8 | cytosol | 1.1.2.3 | SEEE151_RS37595 | -
L-Lactate dehydrogenase (menaquinone) | L-lactate + Menaquinone 8 => Menaquinol 8 + Pyruvate | cytosol | 1.1.2.3 | SEEE151_RS37595 | -
Lactaldehyde reductase (glycolaldehyde) | glycolaldehyde + H+ + NADH <=> 1,2-Ethanediol + NAD+ | cytosol | - | WP_000009264.1 or SEEE151_RS32080 or WP_000013564.1 | -
Malic Enzyme (NADP) | L-malate + NADP+ => CO2 + NADPH + Pyruvate | cytosol | 1.1.1.40 | WP_000344299.1 or SEEE151_RS36800 | -
Methylglyoxal Synthase | Dihydroxyacetone phosphate => methylglyoxal + phosphate | cytosol | 4.2.3.3 | WP_000424187.1 or SEEE151_RS32340 | -
phosphoenolpyruvate carboxylase | CO2 + H2O + Phosphoenolpyruvate => H+ + Oxaloacetate + phosphate | cytosol | 4.1.1.31 | SEEE151_RS27405 or WP_001005548.1 | -

Genes: WP_000286124.1, SEEE151_RS44130, WP_001097684.1, WP_000153505.1, WP_001286397.1, WP_000183988.1, SEEE151_RS31295, SEEE151_RS39810, SEEE151_RS36840, SEEE151_RS33445, SEEE151_RS30715, WP_000168439.1, WP_000095689.1, SEEE151_RS25460, SEEE151_RS26115, WP_000120647.1, WP_001173257.1, WP_000816284.1, SEEE151_RS40510, SEEE151_RS27610, SEEE151_RS32375, SEEE151_RS39270, SEEE151_RS39265, WP_000972965.1, SEEE151_RS24210, WP_000864924.1, WP_000152558.1, WP_000645184.1, SEEE151_RS45540, WP_000095232.1, SEEE151_RS41860, SEEE151_RS24570, SEEE151_RS34695, WP_001052774.1, SEEE151_RS34235, SEEE151_RS41490, SEEE151_RS27790, WP_000009264.1, SEEE151_RS32080, WP_000013564.1, WP_001237787.1, SEEE151_RS43725, SEEE151_RS37595, WP_000344299.1, SEEE151_RS36800, WP_000424187.1, SEEE151_RS32340, SEEE151_RS37935, SEEE151_RS27430, SEEE151_RS38375, SEEE151_RS26110, SEEE151_RS27425, SEEE151_RS37945, SEEE151_RS38370, SEEE151_RS24555, SEEE151_RS38105, SEEE151_RS27405, WP_001005548.1, SEEE151_RS45455, WP_000855344.1, SEEE151_RS35920, WP_000428751.1, WP_000582935.1, WP_000086692.1, SEEE151_RS25465, SEEE151_RS33225, WP_000815309.1